# Amino sugar and nucleotide sugar metabolism - Acidovorax sp. JMULE5
KEGG pathway aciv00520
Organism: Acidovorax sp. JMULE5 (Prokaryotes > Bacteria > Betaproteobacteria > Acidovorax)
Derived from the reference map by orthology, which does not show that the pathway is active here.
Only part of this genome's gene assignments is listed here.
Class: Metabolism > Glycan biosynthesis and metabolism

[UDP-GlcNAc biosynthesis, prokaryotes, Fru-6P => UDP-GlcNAc (module M00909, complete in this genome)]
Step 1: D-Fructose 6-phosphate => D-Glucosamine 6-phosphate. L-Glutamine + D-Fructose 6-phosphate <=> L-Glutamate + D-Glucosamine 6-phosphate (R00768, EC 2.6.1.16). Catalysed by glutamine---fructose-6-phosphate transaminase (isomerizing): glmS (EXV95_12490).
Step 2: D-Glucosamine 6-phosphate <=> alpha-D-Glucosamine 1-phosphate. Reaction R02060.
Step 3: alpha-D-Glucosamine 1-phosphate => N-Acetyl-alpha-D-glucosamine 1-phosphate. Acetyl-CoA + alpha-D-Glucosamine 1-phosphate <=> CoA + N-Acetyl-alpha-D-glucosamine 1-phosphate (R05332, EC 2.3.1.157). Catalysed by bifunctional UDP-N-acetylglucosamine pyrophosphorylase / glucosamine-1-phosphate N-acetyltransferase: glmU (EXV95_12525), glmU (EXV95_22800).
Step 4: N-Acetyl-alpha-D-glucosamine 1-phosphate => UDP-N-acetyl-alpha-D-glucosamine. UTP + N-Acetyl-alpha-D-glucosamine 1-phosphate <=> Diphosphate + UDP-N-acetyl-alpha-D-glucosamine (R00416, EC 2.7.7.23). Catalysed by bifunctional UDP-N-acetylglucosamine pyrophosphorylase / glucosamine-1-phosphate N-acetyltransferase: glmU.

[GDP-Man biosynthesis, Fru-6P => GDP-Man (module M01000, complete in this genome)]
Step 1: D-Fructose 6-phosphate <=> D-Mannose 6-phosphate. D-Mannose 6-phosphate <=> D-Fructose 6-phosphate (R00772, EC 5.3.1.8). Catalysed by mannose-1-phosphate guanylyltransferase / mannose-6-phosphate isomerase: EXV95_21545.
Step 2: D-Mannose 6-phosphate <=> D-Mannose 1-phosphate (R01818, EC 5.4.2.8). Catalysed by phosphomannomutase: EXV95_04520.
Step 3: D-Mannose 1-phosphate <=> GDP-mannose. GTP + D-Mannose 1-phosphate <=> Diphosphate + GDP-mannose (R00885, EC 2.7.7.13). Catalysed by mannose-1-phosphate guanylyltransferase / mannose-6-phosphate isomerase: EXV95_21545.

[UDP-Glc biosynthesis, Glc => UDP-Glc (module M00549, partly present)]
Step 1: alpha-D-Glucose => alpha-D-Glucose 6-phosphate. ATP + alpha-D-Glucose <=> ADP + alpha-D-Glucose 6-phosphate (R01786, EC 2.7.1.2). Catalysed by glucokinase: glk (EXV95_21470).
Step 2: alpha-D-Glucose 6-phosphate <=> D-Glucose 1-phosphate. Reaction R00959.
Step 3: D-Glucose 1-phosphate <=> UDP-glucose. UTP + D-Glucose 1-phosphate <=> Diphosphate + UDP-glucose (R00289, EC 2.7.7.9). Catalysed by UTP--glucose-1-phosphate uridylyltransferase: galU (EXV95_24000).

[Further reactions]
Chitobiose => N-Acetyl-D-glucosamine. Chitobiose + H2O <=> 2 N-Acetyl-D-glucosamine (R00022, EC 3.2.1.52). Catalysed by beta-N-acetylhexosaminidase: nagZ (EXV95_09550).
D-Glucose 1-phosphate <=> CDP-glucose. CTP + D-Glucose 1-phosphate <=> Diphosphate + CDP-glucose (R00956, EC 2.7.7.33). Catalysed by glucose-1-phosphate cytidylyltransferase: rfbF (EXV95_13165).
D-Glucose 1-phosphate => dTDP-glucose. dTTP + D-Glucose 1-phosphate <=> Diphosphate + dTDP-glucose (R02328, EC 2.7.7.24). Catalysed by glucose-1-phosphate thymidylyltransferase: rfbA (EXV95_20470).
D-Mannose => D-Mannose 6-phosphate. Protein N(pi)-phospho-L-histidine + D-Mannose <=> Protein histidine + D-Mannose 6-phosphate (R02630, EC 2.7.1.191). Catalysed by mannose PTS system EIIA component: EXV95_18470.
D-Fructose => D-Fructose 6-phosphate. ATP + D-Fructose <=> ADP + D-Fructose 6-phosphate (R00760, EC 2.7.1.4). Catalysed by fructokinase: EXV95_07955.

[Modules complete in this genome]
UDP-GlcNAc biosynthesis, prokaryotes, Fru-6P => UDP-GlcNAc (M00909)
UDP-MurNAc biosynthesis, Fru-6P => UDP-MurNAc (M00995)
GDP-Man biosynthesis, Fru-6P => GDP-Man (M01000)
